KBase model GCF_000214155.1: Galactose metabolism
Organism: Mycobacterium sinensis
5 reactions and 10 genes.
The model file names no subsystems; reactions are grouped by the subsystem or pathway that their identifiers have in BiGG, VMH, KEGG or MetaCyc, so a group may be only a fragment of its pathway.

1. ATP:D-tagatose-6-phosphate 1-phosphotransferase (rxn02314_c0), EC 2.7.1.11, 2.7.1.144, 2.7.1.56
   ATP + D-Tagatose 6-phosphate <-> ADP + H+ + D-Tagatose 1,6-biphosphate  (cytosol)
   Genes: JDM601_RS03200 and JDM601_RS13740

2. UDPglucose 4-epimerase (rxn00214_c0), EC 5.1.3.2
   UDP-glucose <-> UDP-galactose  (cytosol)
   Genes: JDM601_RS19555 and JDM601_RS02465 and JDM601_RS05340 and JDM601_RS05335 and JDM601_RS02395

3. UDP-D-galactopyranose furanomutase (rxn00358_c0), EC 5.4.99.9
   UDP-galactose <-> UDP-D-galacto-1,4-furanose  (cytosol)
   Genes: JDM601_RS20600

4. UTP:alpha-D-galactose-1-phosphate uridylyltransferase (rxn00355_c0), EC 2.7.7.10
   UTP + D-Galactose 1-phosphate <-> PPi + UDP-galactose  (cytosol)
   Genes: JDM601_RS02805

5. ATP:D-galactose 1-phosphotransferase (rxn00808_c0), EC 2.7.1.6
   ATP + Galactose <-> ADP + H+ + D-Galactose 1-phosphate  (cytosol)
   Genes: JDM601_RS02810

Genes: JDM601_RS03200, JDM601_RS13740, JDM601_RS19555, JDM601_RS02465, JDM601_RS05340, JDM601_RS05335, JDM601_RS02395, JDM601_RS20600, JDM601_RS02805, JDM601_RS02810